Selenocompound metabolism in Gardnerella vaginalis JCP8481A
Subsystem of 1261069.4 (emmamglass/Gardnerella_Pangenome), a genome-scale metabolic model of Gardnerella vaginalis JCP8481A. It holds 6 reactions and 15 genes.
The model file names no subsystems; reactions are grouped by the subsystem or pathway that their identifiers have in BiGG, VMH, KEGG or MetaCyc, so a group may be only a fragment of its pathway.
Identifiers like gak:X907_0578 are KEGG genes, often of other species, which seem to stand in for this genome's matching genes.

1. ATP:selenate adenylyltransferase (rxn23129_c), EC 2.7.7.4
   Selenate + ATP ⇌ PPi + Adenylylselenate  (cytosol)
   Genes: gak:X907_0578 or pmob:HG718_01310 or rpe:RPE_1761 or azt:TSH58p_03810 or abq:ABAZ39_06030

2. 5-methyltetrahydropteroyltri-L-glutamate:L-selenohomocysteine Se-methyltransferase (rxn16206_c), EC 2.1.1.13, 2.1.1.14
   5-Methyltetrahydropteroyltri-L-glutamate + Selenohomocysteine ⇌ Tetrahydropteroyltri-L-glutamate + Selenomethionine  (cytosol)
   Genes: daa:AKL17_2636 or gva:HMPREF0424_0934

3. Selenomethionine:tRNAMet ligase (AMP-forming) (rxn06781_c), EC 6.1.1.10
   ATP + 2 H+ + Selenomethionine + tRNA(Met) ⇌ Selenomethionyl-tRNA(Met) + PPi + AMP  (cytosol)
   Genes: gva:HMPREF0424_1256

4. Hydrogen selenide:NADP+ oxidoreductase (rxn32752_c), EC 1.8.1.-, 1.8.1.9
   Selenite + 3 NADPH + 4 H+ ⇌ Selenide + 3 H2O + 3 NADP  (cytosol)
   Genes: gva:HMPREF0424_0054 or myv:G155_14230 or tmar:MARIT_0467 or bpf:BpOF4_05340

5. CHLREDRAFT_179884 aminotransferase-like protein [SP:A8JGE3_CHLRE] (rxn34306_c), EC 4.4.1.16
   Selenocysteine + AH2 ⇌ L-Alanine + Selenide + A  (cytosol)
   Genes: rvi:RVIR1_05940 or cuj:CUL131002_1183c or gva:HMPREF0424_0386

6. methaneselenol:NADP+ oxidoreductase (rxn16213_c), EC 1.8.1.9
   Methylselenic acid + 2 NADPH + 3 H+ ⇌ Methaneselenol + 2 H2O + 2 NADP  (cytosol)
   Genes: gva:HMPREF0424_0054 or myv:G155_14230 or tmar:MARIT_0467 or bpf:BpOF4_05340

Genes: gak:X907_0578, pmob:HG718_01310, rpe:RPE_1761, azt:TSH58p_03810, abq:ABAZ39_06030, daa:AKL17_2636, gva:HMPREF0424_0934, gva:HMPREF0424_0054, myv:G155_14230, tmar:MARIT_0467, bpf:BpOF4_05340, rvi:RVIR1_05940, cuj:CUL131002_1183c, gva:HMPREF0424_0386, gva:HMPREF0424_1256